One subsystem of iDC1458 (SBGlab/introduccion_a_FLYCOP), a genome-scale metabolic model of an organism or community that the file does not name: 6 reactions and 8 genes.

1. Glycolaldehyde dehydrogenase, EC 1.2.1.21
   H2O + NAD+ + Glycolaldehyde => 2 H+ + Nicotinamide adenine dinucleotide reduced + Glycolate  (cytosol)
   Genes: ECW_m1544

2. formyltetrahydrofolate deformylase, EC 3.5.1.10
   H2O + 10_Formyltetrahydrofolate => H+ + 5 6 7 8 Tetrahydrofolate + Formate  (cytosol)
   Genes: ECW_m1324

3. Glycine Cleavage System, EC 1.4.4.2, 1.8.1.4, 2.1.2.10
   NAD+ + Glycine + 5 6 7 8 Tetrahydrofolate => Nicotinamide adenine dinucleotide reduced + Ammonium + CO2 + 5 10 Methylenetetrahydrofolate  (cytosol)
   Genes: ECW_m3157 and ECW_m3156 and ECW_m3158 and ECW_m0113

4. methylenetetrahydrofolate dehydrogenase NADP, EC 1.5.1.5
   NADP+ + 5 10 Methylenetetrahydrofolate <=> Nicotinamide adenine dinucleotide phosphate reduced + 5 10 Methenyltetrahydrofolate  (cytosol)
   Genes: ECW_m0600

5. methenyltetrahydrofolate cyclohydrolase, EC 1.5.1.15, 3.5.4.9
   H2O + 5 10 Methenyltetrahydrofolate <=> H+ + 10_Formyltetrahydrofolate  (cytosol)
   Genes: ECW_m0600

6. 5 10 methylenetetrahydrofolate reductase NADH, EC 1.5.1.20
   2 H+ + Nicotinamide adenine dinucleotide reduced + 5 10 Methylenetetrahydrofolate => NAD+ + 5_Methyltetrahydrofolate  (cytosol)
   Genes: ECW_m4298

Genes: ECW_m1324, ECW_m1544, ECW_m3157, ECW_m3156, ECW_m3158, ECW_m0113, ECW_m0600, ECW_m4298

Subsystem: Folate Metabolism